Folate metabolism in Lactobacillus gasseri ATCC 33323
Subsystem of AGORA2 Lactobacillus gasseri ATCC 33323, a genome-scale metabolic model of Lactobacillus gasseri ATCC 33323, version 2.01. It holds 11 reactions and 7 genes.
Reactions are grouped by the subsystem they have in other AGORA2 strains.

reaction | equation | compartment | EC | gene rule | PMID
Meso-diaminopimelate D-dehydrogenase | meso-2,6-Diaminoheptanedioate + Water + Nicotinamide adenine dinucleotide phosphate <-> proton + L-2-Amino-6-oxopimelate + Nicotinamide adenine dinucleotide phosphate - reduced + Ammonium | cytoplasm | 1.4.1.16 | - | -
dihydrofolate synthase | ATP + Dihydropteroate + L-glutamate -> ADP + 7,8-Dihydrofolate + proton + hydrogenphosphate | cytoplasm | 6.3.2.12 | 324831.13.1209_11_19.peg | -
dihydrofolate reductase | 7,8-Dihydrofolate + Nicotinamide adenine dinucleotide phosphate <-> Folate + Nicotinamide adenine dinucleotide phosphate - reduced | cytoplasm | 1.5.1.3 | 324831.17.peg.821 | -
Dihydrofolate Reductase | 7,8-Dihydrofolate + proton + Nicotinamide adenine dinucleotide phosphate - reduced <-> Nicotinamide adenine dinucleotide phosphate + 5,6,7,8-Tetrahydrofolate | cytoplasm | 1.5.1.3 | 324831.13.813_12.peg | -
TetrahydrofolateL-glutamate gamma-ligase (ADP-forming) | ATP + L-glutamate + 5,6,7,8-Tetrahydrofolate -> ADP + proton + hydrogenphosphate + Tetrahydrofolyl-[Glu](2) | cytoplasm | 6.3.2.17 | 324831.13.1209_11_19.peg | -
Formate-Tetrahydrofolate Ligase | ATP + Formate + 5,6,7,8-Tetrahydrofolate -> 10-Formyltetrahydrofolate + ADP + hydrogenphosphate | cytoplasm | 6.3.2.17 | 324831.17.peg.1010 | -
Folylpolyglutamate Synthetase (10Fthf) | 10-Formyltetrahydrofolate + ATP + 4 L-glutamate -> 10-formyltetrahydrofolate-[Glu](5) + ADP + 3 Water + proton + hydrogenphosphate | cytoplasm | 6.3.2.17 | 324831.17.peg.1213 and 324831.17.peg.1213 | -
Methenyltetrahydrofolate Cyclohydrolase | Water + 5,10-Methenyltetrahydrofolate <-> 10-Formyltetrahydrofolate + proton | cytoplasm | 3.5.4.9 | (324831.17.peg.741 and 324831.17.peg.741) or 324831.17.peg.1010 | -
5-Formethyltetrahydrofolate Cyclo-Ligase | 5-formyltetrahydrofolate(2-) + ATP -> ADP + 5,10-Methenyltetrahydrofolate + hydrogenphosphate | cytoplasm | 6.3.3.2 | 324831.17.peg.1378 | -
Methylenetetrahydrofolate Dehydrogenase (NADP) | 5,10-Methylenetetrahydrofolate + Nicotinamide adenine dinucleotide phosphate <-> 5,10-Methenyltetrahydrofolate + Nicotinamide adenine dinucleotide phosphate - reduced | cytoplasm | 1.5.1.5 | 324831.17.peg.741 and 324831.17.peg.741 | -
5-Methyltetrahydrofolate:NAD+ Oxidoreductase / Ec:1.5.1.20 | 5-Methyltetrahydrofolate + Nicotinamide adenine dinucleotide <-> 2 proton + 5,10-Methylenetetrahydrofolate + Nicotinamide adenine dinucleotide - reduced | cytoplasm | 1.5.1.20 | - | -

Genes: 324831.17.peg.821, 324831.13.813_12.peg, 324831.13.1209_11_19.peg, 324831.17.peg.1213, 324831.17.peg.1378, 324831.17.peg.1010, 324831.17.peg.741